glyphosate degradation III in an organism or community that the file does not name
Subsystem of B_wexlerae (DriesClose/Validation-PaRMMoSaHN), a genome-scale metabolic model of an organism or community that the file does not name. It holds 6 reactions and 4 genes.

1. diphosphate phosphohydrolase (rxn00001_c0), EC 3.6.1.1
   H2O + PPi → 2 Phosphate + H+  (cytosol)
   Genes: KMAKEL_07965
   KEGG R00004; MetaNetX MNXR100808

2. Triphosphate phosphohydrolase (rxn00106_c0), EC 3.6.1.1
   H2O + Triphosphate → PPi + Phosphate + H+  (cytosol)
   Genes: KMAKEL_07965
   KEGG R00138; MetaNetX MNXR103069

3. AMP:diphosphate phospho-D-ribosyltransferase (rxn00139_c0), EC 2.4.2.7
   PRPP + Adenine → PPi + H+ + AMP  (cytosol)
   Genes: KMAKEL_03430 or KMAKEL_17280
   KEGG R00190; MetaNetX MNXR95482

4. GMP:diphosphate 5-phospho-alpha-D-ribosyltransferase (rxn00915_c0), EC 2.4.2.22
   PRPP + Guanine → PPi + H+ + GMP  (cytosol)
   Genes: KMAKEL_03430 or KMAKEL_14750 or KMAKEL_17280
   KEGG R01229; MetaNetX MNXR100409

5. 1-(5'-Phosphoribosyl)-5-amino-4-imidazolecarboxamide:pyrophosphate phosphoribosyltransferase (rxn03039_c0), EC 2.4.2.7
   PRPP + 5-Amino-4-imidazolecarboxyamide → PPi + H+ + AICAR  (cytosol)
   Genes: KMAKEL_17280
   KEGG R04378; MetaNetX MNXR95483

6. adenine phosphoribosyltransferase (rxn12778_c0), EC 2.4.2.7
   PPi + H+ + AICAR ⇌ PRPP + C04051  (cytosol)
   Genes: KMAKEL_17280
   KEGG R04378; MetaNetX MNXR95483

Genes: KMAKEL_07965, KMAKEL_03430, KMAKEL_17280, KMAKEL_14750